Pathway: Selenocompound metabolism - Halomonas sp. SS10-MC5
KEGG pathway hcam00450
Organism: Halomonas sp. SS10-MC5 (Prokaryotes > Bacteria > other Gammaproteobacteria > Halomonas)
Derived from the reference map by orthology, which does not show that the pathway is active here.
Class: Metabolism > Metabolism of other amino acids

[Reactions]
  L-Selenocysteine => L-Alanine + Hydrogen selenide. L-Selenocysteine + Reduced acceptor <=> Hydrogen selenide + L-Alanine + Acceptor (R03599, EC 4.4.1.16). Catalysed by cysteine desulfurase / selenocysteine lyase: I4484_14200.
  Hydrogen selenide => Selenophosphoric acid. ATP + Hydrogen selenide + H2O <=> AMP + Selenophosphoric acid + Orthophosphate (R03595, EC 2.7.9.3). Catalysed by selenide, water dikinase: selD (I4484_19415).
  L-Seryl-tRNA(Sec) + Selenophosphoric acid => L-Selenocysteinyl-tRNA(Sec). L-Seryl-tRNA(Sec) + Selenophosphoric acid <=> L-Selenocysteinyl-tRNA(Sec) + Orthophosphate (R08219, EC 2.9.1.1). Catalysed by L-seryl-tRNA(Ser) seleniumtransferase: I4484_20195.
  Selenate => Adenylyl selenate. ATP + Selenate <=> Diphosphate + Adenylyl selenate (R04929, EC 2.7.7.4). Catalysed by bifunctional enzyme CysN/CysC: cysN (I4484_11800); sulfate adenylyltransferase subunit 1: cysN (I4484_15025); sulfate adenylyltransferase subunit 2: cysD (I4484_11805), cysD (I4484_15030).
  L-Selenocystathionine => Selenohomocysteine. L-Selenocystathionine + H2O <=> Selenohomocysteine + Ammonia + Pyruvate (R04941, EC 4.4.1.13). Catalysed by cysteine-S-conjugate beta-lyase: I4484_02200.
  Selenohomocysteine => L-Selenomethionine. Selenohomocysteine + 5-Methyltetrahydropteroyltri-L-glutamate <=> L-Selenomethionine + Tetrahydropteroyltri-L-glutamate (R09365, EC 2.1.1.13, 2.1.1.14). Catalysed by 5-methyltetrahydrofolate--homocysteine methyltransferase: metH (I4484_10895), I4484_01105, bmt (I4484_01155); 5-methyltetrahydropteroyltriglutamate--homocysteine methyltransferase: metE (I4484_17995).
  L-Selenomethionine => Selenomethionyl-tRNA(Met). ATP + L-Selenomethionine + tRNA(Met) <=> AMP + Diphosphate + Selenomethionyl-tRNA(Met) (R04773, EC 6.1.1.10). Catalysed by methionyl-tRNA synthetase: metG (I4484_12100).
  Selenite => Hydrogen selenide. Hydrogen selenide + 3 NADP+ + 3 H2O <=> Selenite + 3 NADPH + 5 H+ (R03596, EC 1.8.1.9). Catalysed by thioredoxin reductase (NADPH): trxB (I4484_02535).
  Methylselenic acid => Methaneselenol. 2 NADPH + 2 H+ + Methylselenic acid <=> 2 NADP+ + 2 H2O + Methaneselenol (R09372, EC 1.8.1.9). Catalysed by thioredoxin reductase (NADPH): trxB.
